AGORA2 Acinetobacter radioresistens SK82: Terpenoid backbone biosynthesis
Organism: Acinetobacter radioresistens SK82
17 reactions and 15 genes.

- Glyceraldehyde 3-phosphate + H+ + Pyruvate -> CO2 + 1-deoxy-D-xylulose 5-phosphate in the cytosol. 1-deoxy-D-xylulose 5-phosphate synthase (EC 4.1.3.37), encoded by 596318.3.1699.peg.
- 1-deoxy-D-xylulose 5-phosphate + H+ + NADPH <-> 2-C-methyl-D-erythritol 4-phosphate + NADP+ in the cytosol. 1-deoxy-D-xylulose reductoisomerase, reversible (EC 1.1.1.267), encoded by ACIRA0001_RS11675 or WP_005014615.1.
- 2-C-methyl-D-erythritol 4-phosphate + CTP + H+ -> 4-(cytidine 5-diphospho)-2-C-methyl-D-erythritol + Diphosphate in the cytosol. 2-C-methyl-D-erythritol 4-phosphate cytidylyltransferase (EC 2.7.7.60), encoded by ACIRA0001_RS00475 or WP_005020076.1.
- 4-(cytidine 5-diphospho)-2-C-methyl-D-erythritol + ATP -> 2-phospho-4-(cytidine 5-diphospho)-2-C-methyl-D-erythritol + ADP + H+ in the cytosol. 4-(cytidine 5-diphospho)-2-C-methyl-D-erythritol kinase (EC 2.7.1.148), encoded by ACIRA0001_RS03990.
- 2-phospho-4-(cytidine 5-diphospho)-2-C-methyl-D-erythritol -> 2-C-methyl-D-erythritol 2,4-cyclodiphosphate + CMP in the cytosol. 2-C-methyl-D-erythritol 2,4-cyclodiphosphate synthase (EC 4.6.1.12), encoded by (ispF or ACIRA0001_RS00460) or WP_005014576.1.
- 2-C-methyl-D-erythritol 2,4-cyclodiphosphate + NADH -> 1-hydroxy-2-methyl-2-(E)-butenyl 4-diphosphate + H2O + NAD+ in the cytosol. 2C-methyl-D-erythritol 2,4 cyclodiphosphate dehydratase (EC 1.17.7.1), encoded by ACIRA0001_RS15055.
- 1-hydroxy-2-methyl-2-(E)-butenyl 4-diphosphate + H+ + NADH -> Dimethylallyl diphosphate + H2O + NAD+ in the cytosol. 1-hydroxy-2-methyl-2-(E)-butenyl 4-diphosphate reductase (dmpp) (EC 1.17.1.2), encoded by ACIRA0001_RS10470 or WP_005018168.1.
- Aspulvinone E + 2 Dimethylallyl diphosphate <-> Aspulvinone H + 2 Diphosphate in the cytosol. Dimethylallyl-diphosphate:aspulvinone-E dimethylallyltransferase, encoded by ACIRA0001_RS01875.
- 1-hydroxy-2-methyl-2-(E)-butenyl 4-diphosphate + H+ + NADPH <-> Dimethylallyl diphosphate + H2O + NADP+ in the cytosol. 4-hydroxy-3-methylbut-2-enyl diphosphate reductase (NADP), reversible (EC 1.17.1.2), encoded by WP_005018168.1 or ACIRA0001_RS10470.
- Dimethylallyl diphosphate + Leachianone G <-> Diphosphate + Sophoraflavanone G in the cytosol. dimethylallyl-diphosphate:leachianone-G 2-dimethylallyltransferase, encoded by ACIRA0001_RS07455.
- 1-hydroxy-2-methyl-2-(E)-butenyl 4-diphosphate + H+ + NADH -> H2O + Isopentenyl diphosphate + NAD+ in the cytosol. 1-hydroxy-2-methyl-2-(E)-butenyl 4-diphosphate reductase (ipdp) (EC 1.17.1.2), encoded by ACIRA0001_RS10470 or WP_005018168.1.
- all-trans-Heptaprenyl diphosphate + Isopentenyl diphosphate -> all-trans-Octaprenyl diphosphate + Diphosphate in the cytosol. all-trans-Heptaprenyltransferase (EC 2.5.1.90), no gene assigned.
- all-trans-Hexaprenyl diphosphate + Isopentenyl diphosphate -> all-trans-Heptaprenyl diphosphate + Diphosphate in the cytosol. trans-hexaprenyltranstransferase (EC 2.5.1.30), no gene assigned.
- Farnesyl diphosphate + 3 Isopentenyl diphosphate -> all-trans-Hexaprenyl diphosphate + 3 Diphosphate in the cytosol. Hexaprenyl-pyrophosphate-synthase (EC 2.5.1.83), no gene assigned.
- 1-hydroxy-2-methyl-2-(E)-butenyl 4-diphosphate + H+ + NADPH -> H2O + Isopentenyl diphosphate + NADP+ in the cytosol. isopentenyl-diphosphateNAD(P)+ oxidoreductase (EC 1.17.1.2), encoded by ACIRA0001_RS10470 or WP_005018168.1.
- H2O + O2 + Prenyl-L-cysteine -> L-cysteine + Hydrogen peroxide + Prenal in the cytosol. S-prenyl-L-cysteine:oxygen oxidoreductase, encoded by msrA.
- 4-hydroxybenzoate + all-trans-Nonaprenyl diphosphate; solanesyl diphosphate <-> Nonaprenyl-4-hydroxybenzoate + Diphosphate in the cytosol. solanesyl-diphosphate:4-hydroxybenzoate nonaprenyltransferase, encoded by ACIRA0001_RS01875.

Genes: ACIRA0001_RS03990, ACIRA0001_RS01875, ACIRA0001_RS10470, WP_005018168.1, ACIRA0001_RS11675, WP_005014615.1, 596318.3.1699.peg, ACIRA0001_RS07455, ACIRA0001_RS15055, ispF, ACIRA0001_RS00460, WP_005014576.1, ACIRA0001_RS00475, WP_005020076.1, msrA